# Cardiolipin Biosynthesis CL(12:0/14:0/18:1(11Z)/18:1(9Z)) (SMP0005473, PW006271)

Organism: Saccharomyces cerevisiae
Category: Metabolic

## Description
The biosynthesis of cardiolipin (CL) begins in the endoplasmic reticulum. Glycerone phosphate interacts with an NADPH resulting in the release of NADP and glycerol 3-phosphate. Glycerol 3-phosphate reacts with glycerol-3-phosphate O-acyltransferase resulting in the release of 1-acyl-sn-glycerol 3-phosphate (lysophosphatidic acid or LysoPA). The resulting compound reacts with an acyl-CoA via lysophosphatidate acyltransferase, resulting in the release of a phosphatidic acid (PA or 1,2-diacyl-sn-glycerol 3-phosphate). Phosphatidic acid is transported to the mitochondrial outer membrane. Once in, it gets transported into the mitochondrial inner membrane. The phosphatidic acid reacts with cytidine triphosphate through a phosphatidate cytidyltransferase resulting in the release of a CDP-diacylglycerol (CDP-DG). The resulting compound reacts with a glycerol 3-phosphate through a CDP-diacylglycerol-glycerol-3-phosphate 3-phosphatidyltransferase resulting in the release of cytidine monophosphate and phosphatidylglycerophosphate (PGP). PGP reacts with phosphatidylglycerophosphatase GEP4 resulting in the release of phosphatidylglycerol (PG). PG reacts with a CDP-DG through a cardiolipin synthase resulting in the release of CL and cytidine monophosphate. Cardiolipin remodelling begins with the removal of an acyl chain to form 1-monolysocardiolipin (1-MLCL) via the lipase Cld1p. This is followed by the enzyme Taz1p transferring an acyl chain from a phospholipid (e.g. phosphatidylcholine) to reform cardiolipin.

## Reactions and transport
1. Hydrogen Ion + Glycerone phosphate + NADPH => NADP + Glycerol 3-phosphate
2. (2E)-Hexadecenoyl-CoA + Glycerol 3-phosphate => Coenzyme A + 1-palmitoylglycerol 3-phosphate; catalyst: Glycerol-3-phosphate O-acyltransferase (GPT2, SCT1)
3. Palmityl-CoA + 1-palmitoylglycerol 3-phosphate => Coenzyme A + PA(12:0/14:0); catalyst: oleoyl-CoA: lysophosphatidate acyltransferase (LOA1, ALE1, TGL4, SLC1, TGL5)
4. Transport: PA(12:0/14:0) [Mitochondrial Outer Membrane] => PA(12:0/14:0) [Inner Membrane]; transporter: Ups1/Mdm35p heterodimer (UPS1, MDM35)
5. Transport: PA(12:0/14:0) [Endoplasmic Reticulum] => PA(12:0/14:0) [Mitochondrial Outer Membrane]; transporter: ERMES COMPLEX (MMM1, MDM12, MDM10, MDM34)
6. Cytidine triphosphate + Hydrogen Ion + PA(12:0/14:0) => CDP-DG(12:0/14:0) + Pyrophosphate; catalyst: Phosphatidate cytidylyltransferase (CDS1, TAM41); EC 2.7.7.41
7. CDP-DG(12:0/14:0) + Glycerol 3-phosphate => Cytidine monophosphate + PGP(16:0/16:0) + Hydrogen Ion; catalyst: CDP-diacylglycerol--glycerol-3-phosphate 3-phosphatidyltransferase (PGS1); EC 2.7.8.5
8. Water + PGP(16:0/16:0) => PG(16:0/16:0) + Phosphate; catalyst: Phosphatidylglycerophosphatase GEP4, mitochondrial (GEP4); EC 3.1.3.27
9. PG(16:0/16:0) + CDP-DG(18:1(11Z)/18:1(9Z)) => Cytidine monophosphate + CL(12:0/14:0/18:1(11Z)/18:1(9Z)) + Hydrogen Ion; catalyst: Cardiolipin synthase (CMP-forming) (CRD1); EC 2.7.8.41
10. CL(12:0/14:0/18:1(11Z)/18:1(9Z)) => CL(12:0/14:0/18:1(11Z)/18:1(9Z)) (the change is not specified)
11. CL(12:0/14:0/18:1(11Z)/18:1(9Z)) => 1-MLCL(0:0/16:0/16:0/16:0); catalyst: lipase Cldp1 (CENPK1137D_3078)
12. 1-MLCL(0:0/16:0/16:0/16:0) => 2-MLCL(16:0/16:0/16:0/0:0)
13. 2-MLCL(16:0/16:0/16:0/0:0) => 2-MLCL(16:0/16:0/16:0/0:0) (the change is not specified)
14. 2-MLCL(16:0/16:0/16:0/0:0) => CL(12:0/14:0/18:1(11Z)/18:1(9Z)); catalyst: transacylase Taz1p (CENPK1137D_1833)

## Proteins
Glycerol-3-phosphate O-acyltransferase 2 (GPT2, P36148); Glycerol-3-phosphate O-acyltransferase 1 (SCT1, P32784); acyl-CoA:lyso-phospholipid acyltransferase (ALE1, Q08548); Probable 1-acyl-sn-glycerol-3-phosphate acyltransferase (SLC1, P33333); Lipase 4 (TGL4, P36165); Lysophosphatidic acid:oleoyl-CoA acyltransferase 1 (LOA1, Q06508); Lipase 5 (TGL5, Q12043); CDP-diacylglycerol--glycerol-3-phosphate 3-phosphatidyltransferase (PGS1, P25578); Phosphatidate cytidylyltransferase, mitochondrial (TAM41, P53230); Phosphatidylglycerophosphatase GEP4, mitochondrial (GEP4, P38812); Protein UPS1, mitochondrial (UPS1, Q05776); Mitochondrial distribution and morphology protein 34 (MDM34, P53083); Phosphatidate cytidylyltransferase (CDS1, P38221); Mitochondrial distribution and morphology protein 35 (MDM35, O60200); Maintenance of mitochondrial morphology protein 1 (MMM1, P41800); Mitochondrial distribution and morphology protein 10 (MDM10, P18409); Mitochondrial distribution and morphology protein 12 (MDM12, Q92328); Cardiolipin synthase (CMP-forming) (CRD1, Q07560); lipase Cldp1 (CENPK1137D_3078, N1P9W4); transacylase Taz1p (CENPK1137D_1833, N1NWI7)

## Metabolites
(2E)-Hexadecenoyl-CoA; 1-MLCL(0:0/16:0/16:0/16:0); 1-palmitoylglycerol 3-phosphate; 2-MLCL(16:0/16:0/16:0/0:0); CDP-DG(12:0/14:0); CDP-DG(18:1(11Z)/18:1(9Z)); CL(12:0/14:0/18:1(11Z)/18:1(9Z)); Coenzyme A; Cytidine monophosphate; Cytidine triphosphate; Glycerol 3-phosphate; Glycerone phosphate; Hydrogen Ion; NADP; NADPH; PA(12:0/14:0); PG(16:0/16:0); PGP(16:0/16:0); Palmityl-CoA; Phosphate; Pyrophosphate; Water